Faecalibacterium prausnitzii M21/2 (cgj-tang/MAMBO_MCMC_run): Fatty acid activation
Organism: Faecalibacterium prausnitzii M21/2
4 reactions and 2 genes.
The model file names no subsystems; reactions are grouped by the subsystem or pathway that their identifiers have in BiGG, VMH, KEGG or MetaCyc, so a group may be only a fragment of its pathway.

1. fatty-acid--CoA ligase (hexadecanoate) (FACOAL160), EC 6.2.1.3
   ATP + Coenzyme A + Hexadecanoate (n-C16:0) <=> AMP + Palmitoyl-CoA (n-C16:0CoA) + Diphosphate  (cytosol)
   Genes: g.1374.peg.988 [g29] or g.1374.peg.1166 [g28]

2. fatty-acid--CoA ligase (hexadecenoate) (FACOAL161), EC 3.1.2.14
   ATP + Coenzyme A + Hexadecenoate (n-C16:1) <=> AMP + Hexadecenoyl-CoA (n-C16:1CoA) + Diphosphate  (cytosol)
   Genes: g.1374.peg.988 [g29] or g.1374.peg.1166 [g28]

3. fatty-acid--CoA ligase (octadecanoate) (FACOAL180), EC 6.2.1.3
   ATP + Coenzyme A + octadecanoate (n-C18:0) <=> AMP + Diphosphate + Stearoyl-CoA (n-C18:0CoA)  (cytosol)
   Genes: g.1374.peg.1166 [g28] or g.1374.peg.988 [g29]

4. fatty-acid--CoA ligase (octadecenoate) (FACOAL181), EC 6.2.1.3
   ATP + Coenzyme A + octadecenoate (n-C18:1) <=> AMP + Octadecenoyl-CoA (n-C18:1CoA) + Diphosphate  (cytosol)
   Genes: g.1374.peg.988 [g29] or g.1374.peg.1166 [g28]

Genes: g.1374.peg.988, g.1374.peg.1166